Organism: Escherichia coli K-12 MG1655
Source: ECMDB

Reactions of these enzymes among the pathway's metabolites
1. Dihydroxyacetone phosphate + Hydrogen Ion + NADPH => NADP + Glycerol 3-phosphate; enzyme: Glycerol-3-phosphate dehydrogenase [NAD(P)+] (gpsA)
2. DG(19:1(9Z)/18:1(9Z)/0:0) + Hydrogen Ion + Cytidine triphosphate => Pyrophosphate + CDP-DG(19:1(9Z)/18:1(9Z)); enzyme: Phosphatidate cytidylyltransferase (cdsA)
3. CDP-DG(19:1(9Z)/18:1(9Z)) + Glycerol 3-phosphate => Hydrogen Ion + Cytidine monophosphate + PGP(18:1(9Z)/18:1(9Z)); enzyme: CDP-diacylglycerol--glycerol-3-phosphate 3-phosphatidyltransferase (pgsA)

Proteins
1-acyl-sn-glycerol-3-phosphate acyltransferase (plsC, b3018, P26647); Acyl carrier protein (acpP, b1094, P0A6A8); CDP-diacylglycerol--glycerol-3-phosphate 3-phosphatidyltransferase (pgsA, b1912, P0ABF8); CDP-diacylglycerol--serine O-phosphatidyltransferase (pssA, b2585, P23830); Cardiolipin synthase C (clsC, b1046, P75919); Glycerol-3-phosphate acyltransferase (plsB, b4041, P0A7A7); Glycerol-3-phosphate dehydrogenase [NAD(P)+] (gpsA, b3608, P0A6S7); Phosphatidate cytidylyltransferase (cdsA, b0175, P0ABG1)

Metabolites
CDP-DG(19:1(9Z)/18:1(9Z)); CL(18:1(9Z)/15:0cyclo/18:1(9Z)/19:0cycv8c); Coenzyme A; Cytidine monophosphate; Cytidine triphosphate; DG(19:1(9Z)/18:1(9Z)/0:0); Dihydroxyacetone phosphate; Ethanolamine; Glycerol 3-phosphate; Hydrogen ion; L-Serine; LPA(18:1(9Z)/0:0); NADP; NADPH; Octadecenoyl-CoA (N-C18:1CoA); PE(15:0/18:1(9Z)); PG(18:1(9Z)/19:iso); PGP(18:1(9Z)/18:1(9Z)); PS(19:iso/18:1(9Z)); Pyrophosphate; Stearoyl-CoA

Pathway: phospholipid biosynthesis (CL(18:1(9Z)/15:0cyclo/18:1(9Z)/19:0cycv8c)) (PW001541)